# Biosynthesis of secondary metabolites - Burkholderia mallei NCTC 10247 (part 1 of 3)
KEGG pathway bmaz01110
Organism: Burkholderia mallei NCTC 10247 (Prokaryotes > Bacteria > Betaproteobacteria > Burkholderia)
Projected from a reference pathway through KEGG orthologs, so not all of it need apply to this organism.
Class: Pathway map

Heme biosynthesis, plants and bacteria, glutamate => heme (module M00121, complete in this genome):
1. L-Glutamate <=> L-Glutamyl-tRNA(Glu). tRNA(Glu) + L-Glutamate + ATP <=> L-Glutamyl-tRNA(Glu) + Diphosphate + AMP (R05578, EC 6.1.1.17). Catalysed by glutamyl-tRNA synthetase: gltX (BM44_1757).
2. L-Glutamyl-tRNA(Glu) <=> (S)-4-Amino-5-oxopentanoate. L-Glutamyl-tRNA(Glu) + NADPH + H+ <=> (S)-4-Amino-5-oxopentanoate + tRNA(Glu) + NADP+ (R04109, EC 1.2.1.70). Catalysed by glutamyl-tRNA reductase: hemA (BM44_4048).
3. (S)-4-Amino-5-oxopentanoate <=> 5-Aminolevulinate. 5-Aminolevulinate <=> (S)-4-Amino-5-oxopentanoate (R02272, EC 5.4.3.8). Catalysed by glutamate-1-semialdehyde 2,1-aminomutase: hemL (BM44_1209), BM44_3787.
4. 5-Aminolevulinate <=> Porphobilinogen. 2 5-Aminolevulinate <=> Porphobilinogen + 2 H2O (R00036, EC 4.2.1.24). Catalysed by porphobilinogen synthase: BM44_3011.
5. Porphobilinogen <=> Hydroxymethylbilane. 4 Porphobilinogen + H2O <=> Hydroxymethylbilane + 4 Ammonia (R00084, EC 2.5.1.61). Catalysed by hydroxymethylbilane synthase: hemC (BM44_1574).
6. Hydroxymethylbilane <=> Uroporphyrinogen III. Hydroxymethylbilane <=> Uroporphyrinogen III + H2O (R03165, EC 4.2.1.75). Catalysed by uroporphyrinogen III methyltransferase / synthase: BM44_1575.
7. Uroporphyrinogen III <=> Coproporphyrinogen III. Uroporphyrinogen III <=> Coproporphyrinogen III + 4 CO2 (R03197, EC 4.1.1.37). Catalysed by uroporphyrinogen decarboxylase: hemE (BM44_328).
8. Coproporphyrinogen III <=> Protoporphyrinogen IX. Coproporphyrinogen III + Oxygen <=> Protoporphyrinogen IX + 2 CO2 + 2 H2O (R03220, EC 1.3.3.3). Catalysed by coproporphyrinogen III oxidase: BM44_2651. Alternatively: Coproporphyrinogen III + 2 S-Adenosyl-L-methionine <=> Protoporphyrinogen IX + 2 CO2 + 2 L-Methionine + 2 5'-Deoxyadenosine (R06895, EC 1.3.98.3). Catalysed by oxygen-independent coproporphyrinogen III oxidase: hemN (BM44_1183), hemN (BM44_1479).
9. Protoporphyrinogen IX => Protoporphyrin. Protoporphyrinogen IX + 3 Oxygen <=> Protoporphyrin + 3 Hydrogen peroxide (R03222, EC 1.3.3.4). Catalysed by protoporphyrinogen/coproporphyrinogen III oxidase: BM44_4406. Alternatively: Protoporphyrinogen IX + 3 Acceptor <=> Protoporphyrin + 3 Reduced acceptor (R12605, EC 1.3.99.-). Catalysed by protoporphyrinogen IX oxidase: BM44_685.
10. Protoporphyrin <=> Heme. Protoporphyrin + Fe2+ <=> Heme + 2 H+ (R00310, EC 4.98.1.1). Catalysed by protoporphyrin/coproporphyrin ferrochelatase: hemH (BM44_1032).

Valine/isoleucine biosynthesis, pyruvate => valine / 2-oxobutanoate => isoleucine (module M00019, complete in this genome):
1. Pyruvate <=> (S)-2-Acetolactate. (S)-2-Acetolactate + CO2 <=> 2 Pyruvate (R00226, EC 2.2.1.6). Catalysed by acetolactate synthase I/II/III large subunit: ilvB (BM44_2614), BM44_302, BM44_3467, BM44_4156; acetolactate synthase I/III small subunit: ilvN (BM44_2613).
2. (S)-2-Acetolactate <=> 3-Hydroxy-3-methyl-2-oxobutanoic acid (R05071, EC 1.1.1.86). Catalysed by ketol-acid reductoisomerase: ilvC (BM44_2612), BM44_4919.
3. 3-Hydroxy-3-methyl-2-oxobutanoic acid <=> (R)-2,3-Dihydroxy-3-methylbutanoate. (R)-2,3-Dihydroxy-3-methylbutanoate + NADP+ <=> 3-Hydroxy-3-methyl-2-oxobutanoic acid + NADPH + H+ (R04440, EC 1.1.1.86). Catalysed by ketol-acid reductoisomerase: ilvC, BM44_4919.
Alternative to steps 2-3: (S)-2-Acetolactate => (R)-2,3-Dihydroxy-3-methylbutanoate. (R)-2,3-Dihydroxy-3-methylbutanoate + NADP+ <=> (S)-2-Acetolactate + NADPH + H+ (R04439, EC 1.1.1.86). Catalysed by ketol-acid reductoisomerase: ilvC, BM44_4919.
4. (R)-2,3-Dihydroxy-3-methylbutanoate <=> 3-Methyl-2-oxobutanoic acid. (R)-2,3-Dihydroxy-3-methylbutanoate <=> 3-Methyl-2-oxobutanoic acid + H2O (R04441, EC 4.2.1.9). Catalysed by dihydroxy-acid dehydratase: ilvD (BM44_1528).
5. 3-Methyl-2-oxobutanoic acid <=> L-Valine. L-Valine + 2-Oxoglutarate <=> 3-Methyl-2-oxobutanoic acid + L-Glutamate (R01214, EC 2.6.1.42). Catalysed by branched-chain amino acid aminotransferase: ilvE (BM44_2935).
6. New starting compound: 2-Oxobutanoate <=> (S)-2-Aceto-2-hydroxybutanoate. Pyruvate + 2-Oxobutanoate <=> (S)-2-Aceto-2-hydroxybutanoate + CO2 (R08648, EC 2.2.1.6). Catalysed by acetolactate synthase I/II/III large subunit: ilvB, BM44_302, BM44_3467, BM44_4156; acetolactate synthase I/III small subunit: ilvN.
7. (S)-2-Aceto-2-hydroxybutanoate <=> (R)-3-Hydroxy-3-methyl-2-oxopentanoate (R05069, EC 1.1.1.86). Catalysed by ketol-acid reductoisomerase: ilvC, BM44_4919.
8. (R)-3-Hydroxy-3-methyl-2-oxopentanoate <=> (R)-2,3-Dihydroxy-3-methylpentanoate. (R)-2,3-Dihydroxy-3-methylpentanoate + NADP+ <=> (R)-3-Hydroxy-3-methyl-2-oxopentanoate + NADPH + H+ (R05068, EC 1.1.1.86). Catalysed by ketol-acid reductoisomerase: ilvC, BM44_4919.
9. (R)-2,3-Dihydroxy-3-methylpentanoate <=> (S)-3-Methyl-2-oxopentanoic acid. (R)-2,3-Dihydroxy-3-methylpentanoate <=> (S)-3-Methyl-2-oxopentanoic acid + H2O (R05070, EC 4.2.1.9). Catalysed by dihydroxy-acid dehydratase: ilvD.
10. (S)-3-Methyl-2-oxopentanoic acid <=> L-Isoleucine. L-Isoleucine + 2-Oxoglutarate <=> (S)-3-Methyl-2-oxopentanoic acid + L-Glutamate (R02199, EC 2.6.1.42). Catalysed by branched-chain amino acid aminotransferase: ilvE.

Histidine biosynthesis, PRPP => histidine (module M00026, complete in this genome):
1. 5-Phospho-alpha-D-ribose 1-diphosphate <=> 1-(5-Phospho-D-ribosyl)-ATP. 1-(5-Phospho-D-ribosyl)-ATP + Diphosphate <=> ATP + 5-Phospho-alpha-D-ribose 1-diphosphate (R01071, EC 2.4.2.17). Catalysed by ATP phosphoribosyltransferase: hisG (BM44_566); ATP phosphoribosyltransferase regulatory subunit: hisZ (BM44_2000).
2. 1-(5-Phospho-D-ribosyl)-ATP <=> Phosphoribosyl-AMP. 1-(5-Phospho-D-ribosyl)-ATP + H2O <=> Phosphoribosyl-AMP + Diphosphate (R04035, EC 3.6.1.31). Catalysed by phosphoribosyl-ATP pyrophosphohydrolase: hisE (BM44_575).
3. Phosphoribosyl-AMP <=> 5-(5-Phospho-D-ribosylaminoformimino)-1-(5-phosphoribosyl)-imidazole-4-carboxamide. Phosphoribosyl-AMP + H2O <=> 5-(5-Phospho-D-ribosylaminoformimino)-1-(5-phosphoribosyl)-imidazole-4-carboxamide (R04037, EC 3.5.4.19). Catalysed by phosphoribosyl-AMP cyclohydrolase: BM44_574.
4. 5-(5-Phospho-D-ribosylaminoformimino)-1-(5-phosphoribosyl)-imidazole-4-carboxamide <=> N-(5'-Phospho-D-1'-ribulosylformimino)-5-amino-1-(5''-phospho-D-ribosyl)-4-imidazolecarboxamide (R04640, EC 5.3.1.16). Catalysed by phosphoribosylformimino-5-aminoimidazole carboxamide ribotide isomerase: hisA (BM44_572).
5. N-(5'-Phospho-D-1'-ribulosylformimino)-5-amino-1-(5''-phospho-D-ribosyl)-4-imidazolecarboxamide <=> D-erythro-1-(Imidazol-4-yl)glycerol 3-phosphate. N-(5'-Phospho-D-1'-ribulosylformimino)-5-amino-1-(5''-phospho-D-ribosyl)-4-imidazolecarboxamide + L-Glutamine <=> D-erythro-1-(Imidazol-4-yl)glycerol 3-phosphate + 1-(5'-Phosphoribosyl)-5-amino-4-imidazolecarboxamide + L-Glutamate (R04558, EC 4.3.2.10). Catalysed by imidazole glycerol-phosphate synthase subunit HisF: hisF (BM44_573); imidazole glycerol-phosphate synthase subunit HisH: hisH (BM44_571).
6. D-erythro-1-(Imidazol-4-yl)glycerol 3-phosphate <=> 3-(Imidazol-4-yl)-2-oxopropyl phosphate. D-erythro-1-(Imidazol-4-yl)glycerol 3-phosphate <=> 3-(Imidazol-4-yl)-2-oxopropyl phosphate + H2O (R03457, EC 4.2.1.19). Catalysed by imidazoleglycerol-phosphate dehydratase: BM44_569.
7. 3-(Imidazol-4-yl)-2-oxopropyl phosphate <=> L-Histidinol phosphate. L-Histidinol phosphate + 2-Oxoglutarate <=> 3-(Imidazol-4-yl)-2-oxopropyl phosphate + L-Glutamate (R03243, EC 2.6.1.9). Catalysed by histidinol-phosphate aminotransferase: BM44_2144, hisC (BM44_419), hisC (BM44_568).
8. L-Histidinol phosphate <=> L-Histidinol. Reaction R03013. No gene is listed for this step.
9. L-Histidinol <=> L-Histidinal. L-Histidinol + NAD+ <=> L-Histidinal + NADH + H+ (R03012, EC 1.1.1.23). Catalysed by histidinol dehydrogenase: hisD (BM44_567).
10. L-Histidinal <=> L-Histidine. L-Histidinal + H2O + NAD+ <=> L-Histidine + NADH + H+ (R01163, EC 1.1.1.23). Catalysed by histidinol dehydrogenase: hisD.

Ubiquinone biosynthesis, prokaryotes, chorismate (+ polyprenyl-PP) => ubiquinol (module M00117, complete in this genome):
1. Chorismate <=> 4-Hydroxybenzoate. 4-Hydroxybenzoate + Pyruvate <=> Chorismate (R01302, EC 4.1.3.40). Catalysed by chorismate lyase: BM44_2706, BM44_3317.
2. 4-Hydroxybenzoate + all-trans-Polyprenyl diphosphate <=> 4-Hydroxy-3-polyprenylbenzoate. all-trans-Polyprenyl diphosphate + 4-Hydroxybenzoate <=> 4-Hydroxy-3-polyprenylbenzoate + Diphosphate (R05000, EC 2.5.1.39). Catalysed by 4-hydroxybenzoate polyprenyltransferase: ubiA (BM44_732).
3. 4-Hydroxy-3-polyprenylbenzoate <=> 2-Polyprenylphenol. 2-Polyprenylphenol + CO2 <=> 4-Hydroxy-3-polyprenylbenzoate (R04985, EC 4.1.1.98). Catalysed by 4-hydroxy-3-polyprenylbenzoate decarboxylase: ubiD (BM44_1201); flavin prenyltransferase: BM44_4044.
4. 2-Polyprenylphenol <=> 2-Polyprenyl-6-hydroxyphenol. 2-Polyprenylphenol + NADPH + H+ + Oxygen <=> 2-Polyprenyl-6-hydroxyphenol + NADP+ + H2O (R08768, EC 1.14.13.240). Catalysed by 2-polyprenylphenol 6-hydroxylase: BM44_4065.
5. 2-Polyprenyl-6-hydroxyphenol <=> 2-Polyprenyl-6-methoxyphenol. 2-Polyprenyl-6-hydroxyphenol + S-Adenosyl-L-methionine <=> 2-Polyprenyl-6-methoxyphenol + S-Adenosyl-L-homocysteine (R08769, EC 2.1.1.222). Catalysed by 2-polyprenyl-6-hydroxyphenyl methylase / 3-demethylubiquinone-9 3-methyltransferase: ubiG (BM44_2798).
6. 2-Polyprenyl-6-methoxyphenol <=> 2-Methoxy-6-all-trans-polyprenyl-1,4-benzoquinol. 2-Polyprenyl-6-methoxyphenol + Oxygen <=> 2-Methoxy-6-all-trans-polyprenyl-1,4-benzoquinol + H2O (R12658, EC 1.14.13.-). Catalysed by 2-octaprenyl-6-methoxyphenol hydroxylase: BM44_766.
7. 2-Methoxy-6-all-trans-polyprenyl-1,4-benzoquinol <=> 5-Methoxy-2-methyl-3-(all-trans-polyprenyl)benzene-1,4-diol. S-Adenosyl-L-methionine + 2-Methoxy-6-all-trans-polyprenyl-1,4-benzoquinol <=> S-Adenosyl-L-homocysteine + 5-Methoxy-2-methyl-3-(all-trans-polyprenyl)benzene-1,4-diol (R09737, EC 2.1.1.201). Catalysed by demethylmenaquinone methyltransferase / 2-methoxy-6-polyprenyl-1,4-benzoquinol methylase: BM44_892.
8. 5-Methoxy-2-methyl-3-(all-trans-polyprenyl)benzene-1,4-diol <=> 3-Demethylubiquinol. 5-Methoxy-2-methyl-3-(all-trans-polyprenyl)benzene-1,4-diol + Reduced acceptor + Oxygen <=> 3-Demethylubiquinol + Acceptor + H2O (R12067, EC 1.14.99.60). Catalysed by 3-demethoxyubiquinol 3-hydroxylase: BM44_147.
9. 3-Demethylubiquinol <=> Ubiquinol. S-Adenosyl-L-methionine + 3-Demethylubiquinol <=> S-Adenosyl-L-homocysteine + Ubiquinol (R12657, EC 2.1.1.64). Catalysed by 2-polyprenyl-6-hydroxyphenyl methylase / 3-demethylubiquinone-9 3-methyltransferase: ubiG.

Ubiquinone biosynthesis, O2-independent, prokaryotes, chorismate (+ polyprenyl-PP) => ubiquinol (module M00989, complete in this genome):
1. Chorismate <=> 4-Hydroxybenzoate. Reaction R01302 (BM44_2706, BM44_3317), as in step 1 of module M00117.
2. 4-Hydroxybenzoate + all-trans-Polyprenyl diphosphate <=> 4-Hydroxy-3-polyprenylbenzoate. Reaction R05000 (ubiA), as in step 2 of module M00117.
3. 4-Hydroxy-3-polyprenylbenzoate <=> 2-Polyprenylphenol. Reaction R04985 (ubiD, BM44_4044), as in step 3 of module M00117.
4. 2-Polyprenylphenol <=> 2-Polyprenyl-6-hydroxyphenol. 2-Polyprenylphenol + Prephenate + Acceptor <=> 2-Polyprenyl-6-hydroxyphenol + Phenylpyruvate + CO2 + Reduced acceptor (R13439, EC 1.97.1.15). Catalysed by 2-(all-trans-polyprenyl)phenol 6-hydroxylase (prephenate) UbiU: BM44_1483; 2-(all-trans-polyprenyl)phenol 6-hydroxylase (prephenate) UbiV: BM44_1484.
5. 2-Polyprenyl-6-hydroxyphenol <=> 2-Polyprenyl-6-methoxyphenol. Reaction R08769 (ubiG), as in step 5 of module M00117.
6. 2-Polyprenyl-6-methoxyphenol <=> 2-Methoxy-6-all-trans-polyprenyl-1,4-benzoquinol. 2-Polyprenyl-6-methoxyphenol + Prephenate + Acceptor <=> 2-Methoxy-6-all-trans-polyprenyl-1,4-benzoquinol + Phenylpyruvate + CO2 + Reduced acceptor (R13440, EC 1.97.1.15). Catalysed by 2-(all-trans-polyprenyl)phenol 6-hydroxylase (prephenate) UbiU: BM44_1483; 2-(all-trans-polyprenyl)phenol 6-hydroxylase (prephenate) UbiV: BM44_1484.
7. 2-Methoxy-6-all-trans-polyprenyl-1,4-benzoquinol <=> 5-Methoxy-2-methyl-3-(all-trans-polyprenyl)benzene-1,4-diol. Reaction R09737 (BM44_892), as in step 7 of module M00117.
8. 5-Methoxy-2-methyl-3-(all-trans-polyprenyl)benzene-1,4-diol <=> 3-Demethylubiquinol. 5-Methoxy-2-methyl-3-(all-trans-polyprenyl)benzene-1,4-diol + Prephenate + Acceptor <=> 3-Demethylubiquinol + Phenylpyruvate + CO2 + Reduced acceptor (R13441, EC 1.97.1.15). Catalysed by 2-(all-trans-polyprenyl)phenol 6-hydroxylase (prephenate) UbiU: BM44_1483; 2-(all-trans-polyprenyl)phenol 6-hydroxylase (prephenate) UbiV: BM44_1484.
9. 3-Demethylubiquinol <=> Ubiquinol. Reaction R12657 (ubiG), as in step 9 of module M00117.

Shikimate pathway, phosphoenolpyruvate + erythrose-4P => chorismate (module M00022, complete in this genome):
1. Phosphoenolpyruvate + D-Erythrose 4-phosphate <=> 2-Dehydro-3-deoxy-D-arabino-heptonate 7-phosphate. Phosphoenolpyruvate + D-Erythrose 4-phosphate + H2O <=> 2-Dehydro-3-deoxy-D-arabino-heptonate 7-phosphate + Orthophosphate (R01826, EC 2.5.1.54). Catalysed by 3-deoxy-7-phosphoheptulonate synthase: BM44_1024, BM44_4431.
2. 2-Dehydro-3-deoxy-D-arabino-heptonate 7-phosphate <=> 3-Dehydroquinate. 2-Dehydro-3-deoxy-D-arabino-heptonate 7-phosphate <=> 3-Dehydroquinate + Orthophosphate (R03083, EC 4.2.3.4). Catalysed by 3-dehydroquinate synthase: aroB (BM44_538).
3. 3-Dehydroquinate <=> 3-Dehydroshikimate. 3-Dehydroquinate <=> 3-Dehydroshikimate + H2O (R03084, EC 4.2.1.10). Catalysed by 3-dehydroquinate dehydratase II: aroQ (BM44_4881), aroQ (BM44_85).
4. 3-Dehydroshikimate <=> Shikimate. Shikimate + NADP+ <=> 3-Dehydroshikimate + NADPH + H+ (R02413, EC 1.1.1.25). Catalysed by shikimate dehydrogenase: aroE (BM44_79).
5. Shikimate <=> Shikimate 3-phosphate. ATP + Shikimate <=> ADP + Shikimate 3-phosphate (R02412, EC 2.7.1.71). Catalysed by shikimate kinase: BM44_537.
6. Shikimate 3-phosphate <=> 5-O-(1-Carboxyvinyl)-3-phosphoshikimate. Phosphoenolpyruvate + Shikimate 3-phosphate <=> Orthophosphate + 5-O-(1-Carboxyvinyl)-3-phosphoshikimate (R03460, EC 2.5.1.19). Catalysed by 3-phosphoshikimate 1-carboxyvinyltransferase: aroA (BM44_2792), BM44_845, aroA (BM44_846).
7. 5-O-(1-Carboxyvinyl)-3-phosphoshikimate <=> Chorismate. 5-O-(1-Carboxyvinyl)-3-phosphoshikimate <=> Chorismate + Orthophosphate (R01714, EC 4.2.3.5). Catalysed by chorismate synthase: aroC (BM44_2303).

Tryptophan biosynthesis, chorismate => tryptophan (module M00023, complete in this genome):
1. Chorismate <=> Anthranilate. Chorismate + Ammonia <=> Anthranilate + Pyruvate + H2O (R00985, EC 4.1.3.27). Catalysed by anthranilate synthase component I: trpE (BM44_4074); anthranilate synthase component II: BM44_4073. Alternatively: Chorismate + L-Glutamine <=> Anthranilate + Pyruvate + L-Glutamate (R00986, EC 4.1.3.27). Catalysed by anthranilate synthase component I: trpE; anthranilate synthase component II: BM44_4073.
2. Anthranilate <=> N-(5-Phospho-D-ribosyl)anthranilate. N-(5-Phospho-D-ribosyl)anthranilate + Diphosphate <=> Anthranilate + 5-Phospho-alpha-D-ribose 1-diphosphate (R01073, EC 2.4.2.18). Catalysed by anthranilate phosphoribosyltransferase: trpD (BM44_4072).
3. N-(5-Phospho-D-ribosyl)anthranilate <=> 1-(2-Carboxyphenylamino)-1-deoxy-D-ribulose 5-phosphate (R03509, EC 5.3.1.24). Catalysed by phosphoribosylanthranilate isomerase: BM44_3235.
4. 1-(2-Carboxyphenylamino)-1-deoxy-D-ribulose 5-phosphate <=> Indoleglycerol phosphate. 1-(2-Carboxyphenylamino)-1-deoxy-D-ribulose 5-phosphate <=> Indoleglycerol phosphate + CO2 + H2O (R03508, EC 4.1.1.48). Catalysed by indole-3-glycerol phosphate synthase: BM44_4071.
5. Indoleglycerol phosphate <=> L-Tryptophan. L-Serine + Indoleglycerol phosphate <=> L-Tryptophan + D-Glyceraldehyde 3-phosphate + H2O (R02722, EC 4.2.1.20). Catalysed by tryptophan synthase alpha chain: trpA (BM44_3232); tryptophan synthase beta chain: trpB (BM44_3234).

Glyoxylate cycle (module M00012, complete in this genome):
1. Acetyl-CoA + Oxaloacetate <=> Citrate. Citrate + CoA <=> Acetyl-CoA + H2O + Oxaloacetate (R00351, EC 2.3.3.1, 2.3.3.5). Catalysed by citrate synthase: BM44_1102, gltA (BM44_3256); 2-methylcitrate synthase: BM44_3872.
2. Citrate <=> cis-Aconitate. Citrate <=> cis-Aconitate + H2O (R01325, EC 4.2.1.3). Catalysed by aconitate hydratase: acnA (BM44_3267).
3. cis-Aconitate <=> Isocitrate. Isocitrate <=> cis-Aconitate + H2O (R01900, EC 4.2.1.3). Catalysed by aconitate hydratase: acnA.
4. Isocitrate <=> Glyoxylate. Isocitrate <=> Succinate + Glyoxylate (R00479, EC 4.1.3.1). Catalysed by isocitrate/methylisocitrate lyase: aceA (BM44_1769).
5. Acetyl-CoA + Glyoxylate <=> (S)-Malate. (S)-Malate + CoA <=> Acetyl-CoA + H2O + Glyoxylate (R00472, EC 2.3.3.9). Catalysed by malate synthase: aceB (BM44_1765).
6. (S)-Malate <=> Oxaloacetate. (S)-Malate + NAD+ <=> Oxaloacetate + NADH + H+ (R00342, EC 1.1.1.37). Catalysed by malate dehydrogenase: mdh (BM44_3263).

Threonine biosynthesis, aspartate => homoserine => threonine (module M00018, complete in this genome):
1. L-Aspartate <=> 4-Phospho-L-aspartate. ATP + L-Aspartate <=> ADP + 4-Phospho-L-aspartate (R00480, EC 2.7.2.4). Catalysed by aspartate kinase: BM44_1713.
2. 4-Phospho-L-aspartate <=> L-Aspartate 4-semialdehyde. L-Aspartate 4-semialdehyde + Orthophosphate + NADP+ <=> 4-Phospho-L-aspartate + NADPH + H+ (R02291, EC 1.2.1.11). Catalysed by aspartate-semialdehyde dehydrogenase: asd (BM44_3238).
3. L-Aspartate 4-semialdehyde <=> L-Homoserine. L-Homoserine + NAD+ <=> L-Aspartate 4-semialdehyde + NADH + H+ (R01773, EC 1.1.1.3). Catalysed by homoserine dehydrogenase: BM44_1955. Alternatively: L-Homoserine + NADP+ <=> L-Aspartate 4-semialdehyde + NADPH + H+ (R01775, EC 1.1.1.3). Catalysed by homoserine dehydrogenase: BM44_1955.
4. L-Homoserine <=> O-Phospho-L-homoserine. ATP + L-Homoserine <=> ADP + O-Phospho-L-homoserine (R01771, EC 2.7.1.39). Catalysed by homoserine kinase type II: thrB (BM44_3389).
5. O-Phospho-L-homoserine <=> L-Threonine. O-Phospho-L-homoserine + H2O <=> L-Threonine + Orthophosphate (R01466, EC 4.2.3.1). Catalysed by threonine synthase: thrC (BM44_1956).

Pantothenate biosynthesis, valine/L-aspartate => pantothenate (module M00119, complete in this genome):
1. L-Valine <=> 3-Methyl-2-oxobutanoic acid. Reaction R01214 (ilvE), as in step 5 of module M00019.
2. 3-Methyl-2-oxobutanoic acid <=> 2-Dehydropantoate. 5,10-Methylenetetrahydrofolate + 3-Methyl-2-oxobutanoic acid + H2O <=> Tetrahydrofolate + 2-Dehydropantoate (R01226, EC 2.1.2.11). Catalysed by 3-methyl-2-oxobutanoate hydroxymethyltransferase: panB (BM44_1039).
3. 2-Dehydropantoate <=> (R)-Pantoate. (R)-Pantoate + NADP+ <=> 2-Dehydropantoate + NADPH + H+ (R02472, EC 1.1.1.169). Catalysed by 2-dehydropantoate 2-reductase: BM44_1098, BM44_1877, BM44_2880.
4. New starting compound: L-Aspartate <=> beta-Alanine. L-Aspartate <=> beta-Alanine + CO2 (R00489, EC 4.1.1.11). Catalysed by aspartate 1-decarboxylase: panD (BM44_1549).
5. (R)-Pantoate + beta-Alanine <=> Pantothenate. ATP + (R)-Pantoate + beta-Alanine <=> AMP + Diphosphate + Pantothenate (R02473, EC 6.3.2.1). Catalysed by pantoate--beta-alanine ligase: panC (BM44_1550).

Leucine biosynthesis, 2-oxoisovalerate => 2-oxoisocaproate (module M00432, complete in this genome):
1. 3-Methyl-2-oxobutanoic acid + Acetyl-CoA <=> alpha-Isopropylmalate. alpha-Isopropylmalate + CoA <=> Acetyl-CoA + 3-Methyl-2-oxobutanoic acid + H2O (R01213, EC 2.3.3.13). Catalysed by 2-isopropylmalate synthase: BM44_2609, leuA (BM44_430).
2. alpha-Isopropylmalate <=> (2R,3S)-3-Isopropylmalate. alpha-Isopropylmalate <=> 2-Isopropylmaleate + H2O (R03968, EC 4.2.1.33). Catalysed by 3-isopropylmalate/(R)-2-methylmalate dehydratase large subunit: leuC (BM44_3243); 3-isopropylmalate/(R)-2-methylmalate dehydratase small subunit: leuD (BM44_3241). Then: (2R,3S)-3-Isopropylmalate <=> 2-Isopropylmaleate + H2O (R04001, EC 4.2.1.33). Catalysed by 3-isopropylmalate/(R)-2-methylmalate dehydratase large subunit: leuC; 3-isopropylmalate/(R)-2-methylmalate dehydratase small subunit: leuD.
3. (2R,3S)-3-Isopropylmalate => 4-Methyl-2-oxopentanoate. (2R,3S)-3-Isopropylmalate + NAD+ <=> (2S)-2-Isopropyl-3-oxosuccinate + NADH + H+ (R04426, EC 1.1.1.85). Catalysed by 3-isopropylmalate dehydrogenase: leuB (BM44_3240). Then: 4-Methyl-2-oxopentanoate + CO2 <=> (2S)-2-Isopropyl-3-oxosuccinate (R01652). Non-enzymatic.

dTDP-L-Rha biosynthesis, Glc-1P => dTDP-L-Rha (module M00793, complete in this genome):
1. D-Glucose 1-phosphate <=> dTDP-glucose. dTTP + D-Glucose 1-phosphate <=> Diphosphate + dTDP-glucose (R02328, EC 2.7.7.24). Catalysed by glucose-1-phosphate thymidylyltransferase: rfbA (BM44_1351).
2. dTDP-glucose <=> dTDP-4-oxo-6-deoxy-D-glucose. dTDP-glucose <=> dTDP-4-oxo-6-deoxy-D-glucose + H2O (R06513, EC 4.2.1.46). Catalysed by dTDP-glucose 4,6-dehydratase: rfbB (BM44_1350).
3. dTDP-4-oxo-6-deoxy-D-glucose <=> dTDP-4-dehydro-beta-L-rhamnose (R06514, EC 5.1.3.13). Catalysed by dTDP-4-dehydrorhamnose 3,5-epimerase: rfbC (BM44_1352).
4. dTDP-4-dehydro-beta-L-rhamnose <=> dTDP-L-rhamnose. dTDP-L-rhamnose + NADP+ <=> dTDP-4-dehydro-beta-L-rhamnose + NADPH + H+ (R02777, EC 1.1.1.133). Catalysed by dTDP-4-dehydrorhamnose reductase: rfbD (BM44_1353).

Phenylalanine biosynthesis, chorismate => phenylpyruvate => phenylalanine (module M00024, complete in this genome):
1. Chorismate <=> Prephenate (R01715, EC 5.4.99.5). Catalysed by chorismate mutase: BM44_2840; chorismate mutase / prephenate dehydratase: pheA (BM44_2793).
2. Prephenate <=> Phenylpyruvate. Prephenate <=> Phenylpyruvate + H2O + CO2 (R01373, EC 4.2.1.51, 4.2.1.91). Catalysed by cyclohexadienyl dehydratase: pheC (BM44_329); chorismate mutase / prephenate dehydratase: pheA.
3. Phenylpyruvate <=> L-Phenylalanine. L-Phenylalanine + 2-Oxoglutarate <=> Phenylpyruvate + L-Glutamate (R00694, EC 2.6.1.57, 2.6.1.9). Catalysed by histidinol-phosphate aminotransferase: BM44_2144, hisC; aromatic-amino-acid transaminase: BM44_4100, tyrB (BM44_4755).

Riboflavin biosynthesis, plants and bacteria, GTP => riboflavin/FMN/FAD (module M00125, partly present):
1. GTP <=> 2,5-Diamino-6-(5-phospho-D-ribosylamino)pyrimidin-4(3H)-one. GTP + 4 H2O <=> Formate + 2,5-Diamino-6-(5-phospho-D-ribosylamino)pyrimidin-4(3H)-one + 2 Orthophosphate (R00425, EC 3.5.4.25). Catalysed by GTP cyclohydrolase II: ribA (BM44_4138), BM44_4327; 3,4-dihydroxy 2-butanone 4-phosphate synthase / GTP cyclohydrolase II: ribB (BM44_1206).
2. 2,5-Diamino-6-(5-phospho-D-ribosylamino)pyrimidin-4(3H)-one <=> 5-Amino-6-(5'-phosphoribosylamino)uracil. 2,5-Diamino-6-(5-phospho-D-ribosylamino)pyrimidin-4(3H)-one + H2O <=> 5-Amino-6-(5'-phosphoribosylamino)uracil + Ammonia (R03459, EC 3.5.4.26). Catalysed by diaminohydroxyphosphoribosylaminopyrimidine deaminase / 5-amino-6-(5-phosphoribosylamino)uracil reductase: ribD (BM44_1208).
3. 5-Amino-6-(5'-phosphoribosylamino)uracil <=> 5-Amino-6-(5'-phospho-D-ribitylamino)uracil. 5-Amino-6-(5'-phospho-D-ribitylamino)uracil + NADP+ <=> 5-Amino-6-(5'-phosphoribosylamino)uracil + NADPH + H+ (R03458, EC 1.1.1.193). Catalysed by diaminohydroxyphosphoribosylaminopyrimidine deaminase / 5-amino-6-(5-phosphoribosylamino)uracil reductase: ribD.
4. 5-Amino-6-(5'-phospho-D-ribitylamino)uracil <=> 5-Amino-6-(1-D-ribitylamino)uracil. Reaction R07280. No gene is listed for this step.
5. New starting compound: D-Ribulose 5-phosphate <=> L-3,4-Dihydroxybutan-2-one 4-phosphate. D-Ribulose 5-phosphate <=> L-3,4-Dihydroxybutan-2-one 4-phosphate + Formate (R07281, EC 4.1.99.12). Catalysed by 3,4-dihydroxy 2-butanone 4-phosphate synthase: ribB (BM44_851); 3,4-dihydroxy 2-butanone 4-phosphate synthase / GTP cyclohydrolase II: ribB.
6. 5-Amino-6-(1-D-ribitylamino)uracil + L-3,4-Dihydroxybutan-2-one 4-phosphate <=> 6,7-Dimethyl-8-(D-ribityl)lumazine. 5-Amino-6-(1-D-ribitylamino)uracil + L-3,4-Dihydroxybutan-2-one 4-phosphate <=> 6,7-Dimethyl-8-(D-ribityl)lumazine + 2 H2O + Orthophosphate (R04457, EC 2.5.1.78). Catalysed by 6,7-dimethyl-8-ribityllumazine synthase: ribH (BM44_1205).
7. 6,7-Dimethyl-8-(D-ribityl)lumazine <=> Riboflavin. 2 6,7-Dimethyl-8-(D-ribityl)lumazine <=> Riboflavin + 5-Amino-6-(1-D-ribitylamino)uracil (R00066, EC 2.5.1.9). Catalysed by riboflavin synthase: ribE (BM44_1207).
8. Riboflavin <=> FMN. ATP + Riboflavin <=> ADP + FMN (R00549, EC 2.7.1.26). Catalysed by riboflavin kinase / FMN adenylyltransferase: ribF (BM44_1118).
9. FMN <=> FAD. ATP + FMN <=> Diphosphate + FAD (R00161, EC 2.7.7.2). Catalysed by riboflavin kinase / FMN adenylyltransferase: ribF.

C5 isoprenoid biosynthesis, non-mevalonate pathway (module M00096, partly present):
1. D-Glyceraldehyde 3-phosphate + Pyruvate <=> 1-Deoxy-D-xylulose 5-phosphate. Pyruvate + D-Glyceraldehyde 3-phosphate <=> 1-Deoxy-D-xylulose 5-phosphate + CO2 (R05636, EC 2.2.1.7). Catalysed by 1-deoxy-D-xylulose-5-phosphate synthase: dxs (BM44_3367).
2. 1-Deoxy-D-xylulose 5-phosphate <=> 2-C-Methyl-D-erythritol 4-phosphate. 2-C-Methyl-D-erythritol 4-phosphate + NADP+ <=> 1-Deoxy-D-xylulose 5-phosphate + NADPH + H+ (R05688, EC 1.1.1.267). Catalysed by 1-deoxy-D-xylulose-5-phosphate reductoisomerase: dxr (BM44_1804).
3. 2-C-Methyl-D-erythritol 4-phosphate <=> 4-(Cytidine 5'-diphospho)-2-C-methyl-D-erythritol. 2-C-Methyl-D-erythritol 4-phosphate + CTP <=> 4-(Cytidine 5'-diphospho)-2-C-methyl-D-erythritol + Diphosphate (R05633, EC 2.7.7.60). Catalysed by 2-C-methyl-D-erythritol 4-phosphate cytidylyltransferase: ispD (BM44_1858).
4. 4-(Cytidine 5'-diphospho)-2-C-methyl-D-erythritol <=> 2-Phospho-4-(cytidine 5'-diphospho)-2-C-methyl-D-erythritol. 4-(Cytidine 5'-diphospho)-2-C-methyl-D-erythritol + ATP <=> 2-Phospho-4-(cytidine 5'-diphospho)-2-C-methyl-D-erythritol + ADP (R05634, EC 2.7.1.148). Catalysed by 4-diphosphocytidyl-2-C-methyl-D-erythritol kinase: ispE (BM44_414).
5. 2-Phospho-4-(cytidine 5'-diphospho)-2-C-methyl-D-erythritol <=> 2-C-Methyl-D-erythritol 2,4-cyclodiphosphate. 2-Phospho-4-(cytidine 5'-diphospho)-2-C-methyl-D-erythritol <=> 2-C-Methyl-D-erythritol 2,4-cyclodiphosphate + CMP (R05637, EC 4.6.1.12). Catalysed by 2-C-methyl-D-erythritol 2,4-cyclodiphosphate synthase: ispF (BM44_1859).
6. 2-C-Methyl-D-erythritol 2,4-cyclodiphosphate <=> 1-Hydroxy-2-methyl-2-butenyl 4-diphosphate. 2-C-Methyl-D-erythritol 2,4-cyclodiphosphate + 2 Reduced ferredoxin <=> 1-Hydroxy-2-methyl-2-butenyl 4-diphosphate + H2O + 2 Oxidized ferredoxin (R08689, EC 1.17.7.1). Catalysed by (E)-4-hydroxy-3-methylbut-2-enyl-diphosphate synthase: ispG (BM44_1990). Alternatively: 1-Hydroxy-2-methyl-2-butenyl 4-diphosphate + H2O + Oxidized flavodoxin <=> 2-C-Methyl-D-erythritol 2,4-cyclodiphosphate + Reduced flavodoxin (R10859, EC 1.17.7.3). Catalysed by (E)-4-hydroxy-3-methylbut-2-enyl-diphosphate synthase: ispG.
7. 1-Hydroxy-2-methyl-2-butenyl 4-diphosphate <=> Isopentenyl diphosphate. 1-Hydroxy-2-methyl-2-butenyl 4-diphosphate + 2 Reduced ferredoxin + 2 H+ <=> Isopentenyl diphosphate + 2 Oxidized ferredoxin + H2O (R05884, EC 1.17.7.4). Catalysed by 4-hydroxy-3-methylbut-2-en-1-yl diphosphate reductase: ispH (BM44_1130), ispH (BM44_3791).
8. Isopentenyl diphosphate <=> Dimethylallyl diphosphate. Reaction R01123. No gene is listed for this step.

Lysine biosynthesis, DAP aminotransferase pathway, aspartate => lysine (module M00527, partly present):
1. L-Aspartate <=> 4-Phospho-L-aspartate. Reaction R00480 (BM44_1713), as in step 1 of module M00018.
2. 4-Phospho-L-aspartate <=> L-Aspartate 4-semialdehyde. Reaction R02291 (asd), as in step 2 of module M00018.
3. L-Aspartate 4-semialdehyde <=> (2S,4S)-4-Hydroxy-2,3,4,5-tetrahydrodipicolinate. L-Aspartate 4-semialdehyde + Pyruvate <=> (2S,4S)-4-Hydroxy-2,3,4,5-tetrahydrodipicolinate + H2O (R10147, EC 4.3.3.7). Catalysed by 4-hydroxy-tetrahydrodipicolinate synthase: dapA (BM44_1693), BM44_2716.
4. (2S,4S)-4-Hydroxy-2,3,4,5-tetrahydrodipicolinate <=> 2,3,4,5-Tetrahydrodipicolinate. 2,3,4,5-Tetrahydrodipicolinate + NAD+ + H2O <=> (2S,4S)-4-Hydroxy-2,3,4,5-tetrahydrodipicolinate + NADH + H+ (R04198, EC 1.17.1.8). Catalysed by 4-hydroxy-tetrahydrodipicolinate reductase: dapB (BM44_678). Alternatively: 2,3,4,5-Tetrahydrodipicolinate + NADP+ + H2O <=> (2S,4S)-4-Hydroxy-2,3,4,5-tetrahydrodipicolinate + NADPH + H+ (R04199, EC 1.17.1.8). Catalysed by 4-hydroxy-tetrahydrodipicolinate reductase: dapB.
